One subsystem of SRR9222072.asm1 (Gibbons-Lab/2021_microbiome_course_data), a genome-scale metabolic model of an organism or community that the file does not name: 5 reactions and 2 genes.
The model file names no subsystems; reactions are grouped by the subsystem or pathway that their identifiers have in BiGG, VMH, KEGG or MetaCyc, so a group may be only a fragment of its pathway.

1. Cadaverine aminotranferase
   1,5-Diaminopentane + 2-Oxoglutarate => L-Glutamate + H2O + H+ + Piperideine  (cytosol)

2. 5-aminopentanoate:2-oxoglutarate aminotransferase, EC 2.6.1.48
   5-Aminopentanoate + 2-Oxoglutarate <=> L-Glutamate + 5-Oxopentanoate  (cytosol)
   Genes: k79_73_110

3. Glutarate-semialdehyde:NAD+ oxidoreductase, EC 1.2.1.20
   H2O + Nicotinamide adenine dinucleotide + 5-Oxopentanoate <=> Glutarate + 2 H+ + Nicotinamide adenine dinucleotide - reduced  (cytosol)

4. Glutarate hydroxylase
   2-Oxoglutarate + Glutarate + O2 => (S)-2-Hydroxyglutarate + CO2 + Succinate  (cytosol)

5. Piperideine dehydrogenase, EC 1.5.1
   2 H2O + Nicotinamide adenine dinucleotide + Piperideine => 5-Aminopentanoate + H+ + Nicotinamide adenine dinucleotide - reduced  (cytosol)
   Genes: k79_83_69

Subsystem: Lysine metabolism